One subsystem of Lactobacillus sp. UMNPBX12 (Tjmoutinho/Lactobacillus), a genome-scale metabolic model of Lactobacillus sp. UMNPBX12: 9 reactions and 8 genes.
The model file names no subsystems; reactions are grouped by the subsystem or pathway that their identifiers have in BiGG, VMH, KEGG or MetaCyc, so a group may be only a fragment of its pathway.

- ATP + Mevalonic acid ⇌ ADP + H+ + 5-phosphomevalonate in the cytosol. ATP:(R)-mevalonate 5-phosphotransferase (EC 2.7.1.36), encoded by 2042035_._3_._peg_._26 or 2042035_._3_._peg_._330.
- ATP + H+ + 5-phosphomevalonate ⇌ ADP + 5-diphosphomevalonate in the cytosol. ATP:(R)-5-phosphomevalonate phosphotransferase (EC 2.7.4.2), encoded by 2042035_._3_._peg_._24.
- ATP + 5-diphosphomevalonate → ADP + Phosphate + CO2 + Isopentenyldiphosphate in the cytosol. ATP:(R)-5-diphosphomevalonate carboxy-lyase (adding ATP; isopentenyl-diphosphate-forming) (EC 4.1.1.33), encoded by 2042035_._3_._peg_._25.
- Isopentenyldiphosphate ⇌ DMAPP in the cytosol. Isopentenyl-diphosphate delta3-delta2-isomerase (EC 5.3.3.2), encoded by 2042035_._3_._peg_._23.
- Isopentenyldiphosphate + DMAPP → PPi + H+ + Geranyldiphosphate in the cytosol. Dimethylallyl-diphosphate:isopentenyl-diphosphate (EC 2.5.1.1), encoded by 2042035_._3_._peg_._1916.
- Isopentenyldiphosphate + Geranyldiphosphate → PPi + H+ + Farnesyldiphosphate in the cytosol. Geranyl-diphosphate:isopentenyl-diphosphate geranyltrans-transferase (EC 2.5.1.10), encoded by 2042035_._3_._peg_._1916 or 2042035_._3_._peg_._1916.
- 8 Isopentenyldiphosphate + Farnesyldiphosphate ⇌ 8 PPi + 8 H+ + Bactoprenyl diphosphate in the cytosol. Undecaprenyl diphosphate synthase (EC 2.5.1.31), encoded by 2042035_._3_._peg_._85.
- 3 Isopentenyldiphosphate + Farnesyldiphosphate → 3 PPi + 3 H+ + all-trans-Hexaprenyl diphosphate in the cytosol. (2E,6E)-farnesyl-diphosphate:isopentenyl-diphosphate farnesyltranstransferase (adding 3 isopentenyl units) (EC 2.5.1.83), no gene assigned.
- 2 NAD + CoA + Mevalonic acid ⇌ 2 NADH + 2 H+ + HMG-CoA in the cytosol. (R)-Mevalonate:NAD+ oxidoreductase (CoA-acetylating) (EC 1.1.1.88), encoded by 2042035_._3_._peg_._1832.

Genes: 2042035_._3_._peg_._23, 2042035_._3_._peg_._25, 2042035_._3_._peg_._26, 2042035_._3_._peg_._330, 2042035_._3_._peg_._1832, 2042035_._3_._peg_._1916, 2042035_._3_._peg_._24, 2042035_._3_._peg_._85

Subsystem: Terpenoid backbone biosynthesis